Cardiolipin Biosynthesis CL(22:5(7Z,10Z,13Z,16Z,19Z)/20:4(5Z,8Z,11Z,14Z)/22:6(4Z,7Z,10Z,13Z,16Z,19Z)/22:5(7Z,10Z,13Z,16Z,19Z)) (SMP0030119, PW030997)

Organism: Homo sapiens
Category: Metabolic

Summary
Cardiolipin (CL) is an important component of the inner mitochondrial membrane where it constitutes about 20% of the total lipid composition. It is essential for the optimal function of numerous enzymes that are involved in mitochondrial energy metabolism. (Wikipedia) Cardiolipin biosynthesis occurs mainly in the mitochondria, but there also exists an alternative synthesis route for CDP-diacylglycerol that takes place in the endoplasmic reticulum. This second route may supplement this pathway. All membrane-localized enzymes are coloured dark green in the image. First, dihydroxyacetone phosphate (or glycerone phosphate) from glycolysis is used by the cytosolic enzyme glycerol-3-phosphate dehydrogenase [NAD(+)] to synthesize sn-glycerol 3-phosphate. Second, the mitochondrial outer membrane enzyme glycerol-3-phosphate acyltransferase esterifies an acyl-group to the sn-1 position of sn-glycerol 3-phosphate to form 1-acyl-sn-glycerol 3-phosphate (lysophosphatidic acid or LPA). Third, the enzyme 1-acyl-sn-glycerol-3-phosphate acyltransferase converts LPA into phosphatidic acid (PA or 1,2-diacyl-sn-glycerol 3-phosphate) by esterifying an acyl-group to the sn-2 position of the glycerol backbone. PA is then transferred to the inner mitochondrial membrane to continue cardiolipin synthesis. Fourth, magnesium-dependent phosphatidate cytidylyltransferase catalyzes the conversion of PA into CDP-diacylglycerol. Fifth, CDP-diacylglycerol--glycerol-3-phosphate 3-phosphatidyltransferase synthesizes phosphatidylglycerophosphate (PGP). Sixth, phosphatidylglycerophosphatase and protein-tyrosine phosphatase dephosphorylates PGP to form phosphatidylglycerol (PG). Last, cardiolipin synthase catalyzes the synthesis of cardiolipin by transferring a phosphatidyl group from a second CDP-diacylglycerol to PG. It requires a divalent metal cation cofactor.

Reactions and transport
1. NADH + Dihydroxyacetone phosphate + Hydrogen Ion => NAD + Glycerol 3-phosphate; catalysed by Glycerol-3-phosphate dehydrogenase [NAD(+)], cytoplasmic (GPD1)
2. Clupanodonoyl-CoA + Glycerol 3-phosphate => Coenzyme A + LPA(22:5(7Z,10Z,13Z,16Z,19Z)/0:0); catalysed by Glycerol-3-phosphate acyltransferase 1, mitochondrial (GPAM)
3. Arachidonyl-CoA + LPA(22:5(7Z,10Z,13Z,16Z,19Z)/0:0) => Coenzyme A + PA(22:5(7Z,10Z,13Z,16Z,19Z)/20:4(5Z,8Z,11Z,14Z)); catalysed by 1-acyl-sn-glycerol-3-phosphate acyltransferase epsilon (AGPAT5)
4. Cytidine triphosphate + PA(22:5(7Z,10Z,13Z,16Z,19Z)/20:4(5Z,8Z,11Z,14Z)) => CDP-DG(22:5(7Z,10Z,13Z,16Z,19Z)/20:4(5Z,8Z,11Z,14Z)) + Pyrophosphate; catalysed by Phosphatidate cytidylyltransferase 2 (CDS2); EC 2.7.7.41
5. CDP-DG(22:5(7Z,10Z,13Z,16Z,19Z)/20:4(5Z,8Z,11Z,14Z)) + Glycerol 3-phosphate => Cytidine monophosphate + PGP(22:5(7Z,10Z,13Z,16Z,19Z)/20:4(5Z,8Z,11Z,14Z)); catalysed by CDP-diacylglycerol--glycerol-3-phosphate 3-phosphatidyltransferase, mitochondrial (PGS1); EC 2.7.8.5
6. Water + PGP(22:5(7Z,10Z,13Z,16Z,19Z)/20:4(5Z,8Z,11Z,14Z)) => PG(22:5(7Z,10Z,13Z,16Z,19Z)/20:4(5Z,8Z,11Z,14Z)) + Phosphate; catalysed by Phosphatidylglycerophosphatase and protein-tyrosine phosphatase 1 (PTPMT1)
7. PG(22:5(7Z,10Z,13Z,16Z,19Z)/20:4(5Z,8Z,11Z,14Z)) + CDP-DG(22:6(4Z,7Z,10Z,13Z,16Z,19Z)/22:5(7Z,10Z,13Z,16Z,19Z)) => Cytidine monophosphate + CL(22:5(7Z,10Z,13Z,16Z,19Z)/20:4(5Z,8Z,11Z,14Z)/22:6(4Z,7Z,10Z,13Z,16Z,19Z)/22:5(7Z,10Z,13Z,16Z,19Z)); catalysed by Cardiolipin synthase (CRLS1)

Linked pathways
Glycolysis via Dihydroxyacetone phosphate

Proteins
Phosphatidate cytidylyltransferase 2 (CDS2, O95674); Cardiolipin synthase (CRLS1, Q9UJA2); CDP-diacylglycerol--glycerol-3-phosphate 3-phosphatidyltransferase, mitochondrial (PGS1, Q32NB8); Glycerol-3-phosphate acyltransferase 1, mitochondrial (GPAM, Q9HCL2); Glycerol-3-phosphate dehydrogenase [NAD(+)], cytoplasmic (GPD1, P21695); Phosphatidylglycerophosphatase and protein-tyrosine phosphatase 1 (PTPMT1, Q8WUK0); 1-acyl-sn-glycerol-3-phosphate acyltransferase epsilon (AGPAT5, Q9NUQ2)

Metabolites
Arachidonyl-CoA; CDP-DG(22:5(7Z,10Z,13Z,16Z,19Z)/20:4(5Z,8Z,11Z,14Z)); CDP-DG(22:6(4Z,7Z,10Z,13Z,16Z,19Z)/22:5(7Z,10Z,13Z,16Z,19Z)); CL(22:5(7Z,10Z,13Z,16Z,19Z)/20:4(5Z,8Z,11Z,14Z)/22:6(4Z,7Z,10Z,13Z,16Z,19Z)/22:5(7Z,10Z,13Z,16Z,19Z)); Clupanodonoyl-CoA; Coenzyme A; Cytidine monophosphate; Cytidine triphosphate; Dihydroxyacetone phosphate; Glycerol 3-phosphate; Hydrogen Ion; LPA(22:5(7Z,10Z,13Z,16Z,19Z)/0:0); NAD; NADH; PA(22:5(7Z,10Z,13Z,16Z,19Z)/20:4(5Z,8Z,11Z,14Z)); PG(22:5(7Z,10Z,13Z,16Z,19Z)/20:4(5Z,8Z,11Z,14Z)); PGP(22:5(7Z,10Z,13Z,16Z,19Z)/20:4(5Z,8Z,11Z,14Z)); Phosphate; Pyrophosphate; Water

References
PMID 16678169, PMID 21173190, PMID 22409430, PMID 18238778, PMID 16460752, PMID 24549054, PMID 7772607, PMID 14702039, PMID 17974005